Cardiolipin Biosynthesis CL(13:0/i-14:0/a-17:0/18:0) (SMP0197562)

Organism: Homo sapiens
Category: Metabolite Pathway / Metabolic

Summary:
Cardiolipin (CL) is an important component of the inner mitochondrial membrane where it constitutes about 20% of the total lipid composition. It is essential for the optimal function of numerous enzymes that are involved in mitochondrial energy metabolism (Wikipedia). Cardiolipin biosynthesis occurs mainly in the mitochondria, but there also exists an alternative synthesis route for CDP-diacylglycerol that takes place in the endoplasmic reticulum. This second route may supplement this pathway. All membrane-localized enzymes are coloured dark green in the image. First, dihydroxyacetone phosphate (or glycerone phosphate) from glycolysis is used by the cytosolic enzyme glycerol-3-phosphate dehydrogenase [NAD(+)] to synthesize sn-glycerol 3-phosphate. Second, the mitochondrial outer membrane enzyme glycerol-3-phosphate acyltransferase esterifies an acyl-group to the sn-1 position of sn-glycerol 3-phosphate to form 1-acyl-sn-glycerol 3-phosphate (lysophosphatidic acid or LPA). Third, the enzyme 1-acyl-sn-glycerol-3-phosphate acyltransferase converts LPA into phosphatidic acid (PA or 1,2-diacyl-sn-glycerol 3-phosphate) by esterifying an acyl-group to the sn-2 position of the glycerol backbone. PA is then transferred to the inner mitochondrial membrane to continue cardiolipin synthesis. Fourth, magnesium-dependent phosphatidate cytidylyltransferase catalyzes the conversion of PA into CDP-diacylglycerol. Fifth, CDP-diacylglycerol--glycerol-3-phosphate 3-phosphatidyltransferase synthesizes phosphatidylglycerophosphate (PGP). Sixth, phosphatidylglycerophosphatase and protein-tyrosine phosphatase dephosphorylates PGP to form phosphatidylglycerol (PG). Last, cardiolipin synthase catalyzes the synthesis of cardiolipin by transferring a phosphatidyl group from a second CDP-diacylglycerol to PG. It requires a divalent metal cation cofactor.

References:
PMID 16678169, PMID 21173190, PMID 22409430, PMID 16460752, PMID 24549054, PMID 7772607, PMID 14702039, PMID 17974005